Cyanoamino acid metabolism in Helicobacter pylori (strain F32)
Subsystem of Path2Models BMID000000142523, a genome-scale metabolic model of Helicobacter pylori (strain F32). It holds 6 reactions and 4 genes.
The model assigns no subsystems; reactions are grouped by the KEGG pathway of their KEGG reaction, so a group may be only a fragment of its pathway. Arrows are two-way because the pipeline did not curate directions.

1. 5,10-Methylenetetrahydrofolate:glycine hydroxymethyltransferase (MNXR2619_i), EC 2.1.2.1
   (6R)-5,10-methylenetetrahydrofolate + H2O + glycine ⇌ L-serine + (6S)-5,6,7,8-tetrahydrofolate  (intracellular)
   Genes: HPF32_0193

2. (5-Glutamyl)-peptide:amino-acid 5-glutamyltransferase (MNXR41383_i), EC 2.3.2.2
   H2O + gamma-Glutamyl-beta-cyanoalanine ⇌ H(+) + 3-cyano-L-alaninate + L-glutamate  (intracellular)
   Genes: HPF32_1054

3. gamma-Glutamyl-beta-aminopropiononitrile amidohydrolase (MNXR59575_i), EC 2.3.2.2
   H2O + gamma-glutamyl-beta-aminopropiononitrile ⇌ β-aminopropionitrile + L-glutamate  (intracellular)
   Genes: HPF32_1054

4. Formamide amidohydrolase (MNXR2273_i), EC 3.5.1.49
   formamide + H2O ⇌ NH4(+) + formate  (intracellular)
   Genes: HPF32_1167

5. L-Asparagine amidohydrolase (MNXR842_i), EC 3.5.1.1, 3.5.1.38, 3.5.5.4
   NH4(+) + L-aspartate(1-) ⇌ L-asparagine zwitterion + H2O  (intracellular)
   Genes: HPF32_0688

6. L-aspartate:ammonia ligase (AMP-forming) (MNXR844_i), EC 6.3.1.1, 6.3.5.4
   H(+) + diphosphate(3-) + AMP + L-asparagine zwitterion ⇌ NH4(+) + ATP + L-aspartate(1-)  (intracellular)
   Genes: HPF32_0688

Genes: HPF32_0688, HPF32_0193, HPF32_1054, HPF32_1167